Ubiquinone and other terpenoid-quinone biosynthesis in Hydrogenobacter thermophilus (strain DSM 6534 / IAM 12695 / TK-6)
Subsystem of Path2Models BMID000000142515, a genome-scale metabolic model of Hydrogenobacter thermophilus (strain DSM 6534 / IAM 12695 / TK-6). It holds 14 reactions and 9 genes.
The model assigns no subsystems; reactions are grouped by the KEGG pathway of their KEGG reaction, so a group may be only a fragment of its pathway. Arrows are two-way because the pipeline did not curate directions.

1. 4-hydroxy-3-polyprenylbenzoate carboxy-lyase (MNXR59754_i), EC 4.1.1.-
   H(+) + 4-Hydroxy-3-polyprenylbenzoate <-> CO(2) + 2-Polyprenylphenol  (intracellular)
   Genes: Hydth_0007 or Hydth_0170
   KEGG R04985

2. 3-octaprenyl-4-hydroxybenzoate carboxy-lyase (MNXR3978_i), EC 4.1.1.-
   H(+) + 4-hydroxy-3-octaprenylbenzoate <-> CO(2) + 2-octaprenylphenol  (intracellular)
   Genes: Hydth_0007 or Hydth_0170 or MetaCyc_GC72_254_MONOMER
   KEGG R04986

3. R04987 (MNXR15867_i), EC 1.14.13.-
   3-(all-trans-octaprenyl)benzene-1,2-diol + H2O + NADP(+) <-> H(+) + 2-octaprenylphenol + dioxygen + NADPH  (intracellular)
   KEGG R04987

4. R06859 (MNXR60302_i), EC 2.1.1.163
   H(+) + Phylloquinone + S-adenosyl-L-homocysteine <-> S-adenosyl-L-methionine + demethylphylloquinone  (intracellular)
   Genes: Hydth_1613
   KEGG R06859

5. S-adenosyl-L-methione:demethylmenaquinone methyltransferase (MNXR59755_i), EC 2.1.1.163
   H(+) + S-adenosyl-L-homocysteine + Menaquinone <-> S-adenosyl-L-methionine + 2-Demethylmenaquinone  (intracellular)
   Genes: Hydth_1613
   KEGG R04993

6. R08774 (MNXR60917_i), EC 2.1.1.201
   S-adenosyl-L-homocysteine + 2-Polyprenyl-3-methyl-6-methoxy-1,4-benzoquinone <-> S-adenosyl-L-methionine + 2-Polyprenyl-6-methoxy-1,4-benzoquinone  (intracellular)
   Genes: Hydth_1613
   KEGG R08774

7. methyltransferase (MNXR56039_i), EC 2.1.1.163, 2.1.1.201
   H(+) + S-adenosyl-L-homocysteine + 2-Octaprenyl-3-methyl-6-methoxy-1,4-benzoquinone <-> S-adenosyl-L-methionine + 6-methoxy-2-octaprenyl-1,4-benzoquinone  (intracellular)
   Genes: Hydth_1613
   KEGG R04990

8. S-adenosyl-L-methionine:3-(all-trans-octaprenyl)benzene-1,2-diol 2-O-methyltransferase (MNXR3953_i), EC 2.1.1.222, 2.1.1.64
   H(+) + 2-methoxy-6-(all-trans-octaprenyl)phenol + S-adenosyl-L-homocysteine <-> S-adenosyl-L-methionine + 3-(all-trans-octaprenyl)benzene-1,2-diol  (intracellular)
   KEGG R04988

9. NADH:menaquinone oxidoreductase (MNXR59431_i), EC 1.6.5.2
   H(+) + NADH(2-) + Menaquinone <-> NAD(+) + Menaquinol  (intracellular)
   Genes: Hydth_1741
   KEGG R02964

10. NADH:phylloquinone oxidoreductase (MNXR56398_i), EC 1.6.5.2
   H(+) + NADH(2-) + Phylloquinone <-> phyllohydroquinone + NAD(+)  (intracellular)
   Genes: Hydth_1741
   KEGG R03816

11. L-tyrosine:2-oxoglutarate aminotransferase (MNXR32524_i), EC 2.6.1.1, 2.6.1.5, 2.6.1.57, 2.6.1.9
   2-oxoglutarate + L-tyrosine zwitterion <-> 3-(4-hydroxyphenyl)pyruvate + L-glutamate  (intracellular)
   Genes: Hydth_0009 or Hydth_1516
   KEGG R00734

12. chorismate hydroxymutase (MNXR3070_i), EC 5.4.4.2, 5.4.99.6
   chorismate(2-) <-> isochorismate(2-)  (intracellular)
   KEGG R01717

13. Polyisopentenylpyrolinate:4-hydroxybenzoate nonaprenyltransferase (MNXR59756_i), EC 2.5.1.-, 2.5.1.39
   H(+) + diphosphate(3-) + 4-Hydroxy-3-polyprenylbenzoate <-> 4-hydroxybenzoate + all-trans-Polyprenyl diphosphate  (intracellular)
   Genes: Hydth_0612
   KEGG R05000

14. all-trans-octaprenyl-diphosphate:4-hydroxybenzoate 3-octaprenyltransferase (MNXR55621_i), EC 2.5.1.-, 2.5.1.39
   4-hydroxybenzoate + all-trans-Octaprenyl diphosphate <-> diphosphate(3-) + 4-hydroxy-3-octaprenylbenzoate  (intracellular)
   Genes: Hydth_0612 or MetaCyc_GC72_2132_MONOMER
   KEGG R05615

Genes: Hydth_0007, Hydth_0170, MetaCyc_GC72_254_MONOMER, Hydth_0612, MetaCyc_GC72_2132_MONOMER, Hydth_1613, Hydth_1741, Hydth_0009, Hydth_1516